One subsystem of Pseudomonas aeruginosa UCBPP-PA14 Glycans (ccomee/python-file), a genome-scale metabolic model of Pseudomonas aeruginosa UCBPP-PA14: 10 reactions and 2 genes.

1. Phosphatidylglycerol synthase (n-C16:0 16:1), EC 2.7.8.5
   CDP-pa160161 + Glycerol-3-phosphate → pgp160161 + CMP + H+  (cytosol)
   Genes: pgsA [PA14_31700] or pgsA [PA14_30670]
   Note: *PY 04/15/14 Added for the biomass production of clpn170cyc. Taken from Burk. Genes are orthologs from Burk.

2. phosphatidylglycerol phosphate phosphatase (n-C16:0 16:1), EC 3.1.3.27
   pgp160161 + H2O → pg160161 + Phosphate  (cytosol)
   Genes: pgpA [PA14_11470]
   Note: *PY 04/15/14 Added for the biomass production of clpn170cyc. Taken from Burk. Gene is ortholog from Burk.

3. S-Adenosylmethionine decarboxylase proenzyme (PG170cyc), EC 4.1.1.50
   pg160161 + S-Adenosyl-L-methionine → pg170cyc + H+  (cytosol)
   Note: *PY 04/15/14 Added for the biomass production of PG170cyc. Taken from Burk. The following is the comment from Burk: IR10558 in iKF used BCAM2082 but assignment is dubious so kept unassigned here

4. Phosphatidylglycerol synthase (n-C18:0 18:1), EC 2.7.8.5
   CDP-pa180181 + Glycerol-3-phosphate → pgp180181 + CMP + H+  (cytosol)
   Genes: pgsA [PA14_31700] or pgsA [PA14_30670]
   Note: *PY 04/15/14 Added for the biomass production of clpn190cyc. Taken from Burk. Genes are orthologs from Burk.

5. phosphatidylglycerol phosphate phosphatase (n-C18:0 18:1), EC 3.1.3.27
   pgp180181 + H2O → pg180181 + Phosphate  (cytosol)
   Genes: pgpA [PA14_11470]
   Note: *PY 04/15/14 Added for the biomass production of clpn190cyc. Taken from Burk. Gene is ortholog from Burk.

6. S-Adenosylmethionine decarboxylase proenzyme (PG190cyc), EC 4.1.1.50
   pg180181 + S-Adenosyl-L-methionine → pg190cyc + H+  (cytosol)
   Note: *PY 04/15/14 Added for the biomass production of PG190cyc. Taken from Burk. The following is the comment from Burk: IR10569 in iKF used BCAM2082 but assignment is dubious so kept unassigned here

7. Cyclopropanation Cardiolipin(n-C19:0cyc), EC 4.1.1.50
   2 clpn180181 + S-Adenosyl-L-methionine → clpn190cyc + 2 H+  (cytosol)
   Note: *PY 04/15/14 Added for the biomass production of clpn190cyc. Taken from Burk. The following is the comment from Burk: IR10573 in iKF used BCAM2082 but assignment is dubious so kept unassigned here.

8. S-adenosylmethionine decarboxylase proenzyme, EC 4.1.1.50
   2 clpn160161 + S-Adenosyl-L-methionine → clpn170cyc + 2 H+  (cytosol)
   Note: *PY 04/15/14 Added for the biomass production of clpn170cyc. Taken from Burk. The following is the comment from Burk: IR10563 in iKF used BCAM2082 but assignment is dubious so kept unassigned here.

9. S-Adenosylmethionine decarboxylase proenzyme (PE170cyc), EC 4.1.1.50
   pe160161 + S-Adenosyl-L-methionine → pe170cyc + H+  (cytosol)
   Note: *PY 04/15/14 Added for the biomass production of PE170cyc. Taken from Burk. The following is the comment from Burk: IR10561 in iKF used BCAM2082 but assignment is dubious so kept unassigned here

10. S-Adenosylmethionine decarboxylase proenzyme (PE190cyc), EC 4.1.1.50
   pe180181 + S-Adenosyl-L-methionine → pe190cyc + H+  (cytosol)
   Note: *PY 04/15/14 Added for the biomass production of PE190cyc. Taken from Burk. The following is the comment from Burk: IR10572 in iKF used BCAM2082 but assignment is dubious so kept unassigned here

Subsystem: Glycerolipid synthesis